One subsystem of Gut microbiome atlas model msp_0659, a genome-scale metabolic model of Caecibacter massiliensis == Megasphaera hexanoica (metagenomic species pangenome msp_0659): 16 reactions.
The model file names no subsystems; reactions are grouped by the subsystem or pathway that their identifiers have in BiGG, VMH, KEGG or MetaCyc, so a group may be only a fragment of its pathway.

1. 2-Phospho-D-glycerate hydro-lyase, EC 4.2.1.11
   2-Phospho-D-glycerate ⇌ H2O + Phosphoenolpyruvate  (cytosol)

2. ATP:pyruvate O2-phosphotransferase, EC 2.7.1.40
   ADP + Phosphoenolpyruvate → ATP + Pyruvate  (cytosol)

3. pyruvate:thiamin diphosphate acetaldehydetransferase, EC 1.2.4.1, 2.2.1.6, 4.1.1.1
   Pyruvate + TPP + H+ → CO2 + 2-Hydroxyethyl-ThPP  (cytosol)

4. (S)-Lactate:NAD+ oxidoreductase, EC 1.1.1.27
   NADH + Pyruvate + H+ → NAD + L-Lactate  (cytosol)

5. pyruvate:ferredoxin 2-oxidoreductase (CoA-acetylating), EC 1.2.7.1
   CoA + Pyruvate + 2 Oxidizedferredoxin → CO2 + Acetyl-CoA + 2 H+ + 2 Reducedferredoxin  (cytosol)

6. Ethanol:NAD+ oxidoreductase, EC 1.1.1.1, 1.1.1.71
   NAD + Ethanol ⇌ NADH + H+ + Acetaldehyde  (cytosol)

7. Acetaldehyde:NAD+ oxidoreductase, EC 1.2.1.3, 1.2.1.5
   H2O + NAD + Acetaldehyde → NADH + Acetate + 2 H+  (cytosol)

8. alpha-D-Glucose 1-phosphate 1,6-phosphomutase, EC 5.4.2.2, 5.4.2.5
   Glucose-1-phosphate ⇌ D-glucose-6-phosphate  (cytosol)

9. alpha-D-Glucose 6-phosphate ketol-isomerase, EC 5.1.3.15, 5.3.1.9
   D-glucose-6-phosphate ⇌ beta-D-Glucose 6-phosphate  (cytosol)

10. beta-D-Glucose 6-phosphate ketol-isomerase, EC 5.3.1.9
   beta-D-Glucose 6-phosphate ⇌ D-fructose-6-phosphate  (cytosol)

11. D-Glyceraldehyde-3-phosphate ketol-isomerase, EC 5.3.1.1
   Glyceraldehyde3-phosphate ⇌ Glycerone-phosphate  (cytosol)

12. D-Glyceraldehyde-3-phosphate:NAD+ oxidoreductase(phosphorylating), EC 1.2.1.12, 1.2.1.13, 1.2.1.59
   NAD + Phosphate + Glyceraldehyde3-phosphate ⇌ NADH + 1,3-Bisphospho-D-glycerate  (cytosol)

13. ATP:3-phospho-D-glycerate 1-phosphotransferase, EC 2.7.2.3
   ADP + 1,3-Bisphospho-D-glycerate → ATP + H+ + 3-Phosphoglycerate  (cytosol)

14. 2-Phospho-D-glycerate 2,3-phosphomutase, EC 5.4.2.1, 5.4.2.4
   2-Phospho-D-glycerate ⇌ 3-Phosphoglycerate  (cytosol)

15. ATP:D-glucose 6-phosphotransferase, EC 2.7.1.1, 2.7.1.2
   ATP + beta-D-Glucose → ADP + beta-D-Glucose 6-phosphate  (cytosol)

16. Protein-N(pai)-phosphohistidine:sugar N(pai)-phosphotransferase, EC 2.7.1.69
   D-Glucose + H+ + Protein N-pros-phosphohistidine → D-glucose-6-phosphate + Protein histidine  (cytosol)

Subsystem: Glycolysis / Gluconeogenesis